Fructose and mannose metabolism in an organism or community that the file does not name
Subsystem of bin17.mdl (vicru93/Community-scale-metabolic-modelling-in-AD), a genome-scale metabolic model of an organism or community that the file does not name. It holds 8 reactions and 14 genes.
The model file names no subsystems; reactions are grouped by the subsystem or pathway that their identifiers have in BiGG, VMH, KEGG or MetaCyc, so a group may be only a fragment of its pathway.

1. ATP:D-fructose-1-phosphate 6-phosphotransferase, EC 2.7.1.56
   ATP + D-fructose-1-phosphate → ADP + H+ + D-fructose-1,6-bisphosphate  (cytosol)
   Genes: bin17.fa_assembly.RAST.CDS.99_mRNA and bin17.fa_assembly.RAST.CDS.99

2. D-Fructose 1-phosphate D-glyceraldehyde-3-phosphate-lyase, EC 4.1.2.13
   D-fructose-1-phosphate ⇌ Glycerone-phosphate + D-Glyceraldehyde  (cytosol)
   Genes: bin17.fa_assembly.RAST.CDS.1950_mRNA and bin17.fa_assembly.RAST.CDS.1950 and bin17.fa_assembly.RAST.CDS.973 and bin17.fa_assembly.RAST.CDS.973_mRNA

3. L-fucose aldose-ketose-isomerase, EC 5.3.1.25, 5.3.1.3
   L-Fucose ⇌ L-Fuculose  (cytosol)
   Genes: bin17.fa_assembly.RAST.CDS.604

4. L-Rhamnose ketol-isomerase, EC 5.3.1.14
   L-Rhamnose ⇌ L-Rhamnulose  (cytosol)
   Genes: bin17.fa_assembly.RAST.CDS.2036

5. ATP:L-rhamnulose 1-phosphotransferase, EC 2.7.1.5
   ATP + L-Rhamnulose → ADP + H+ + L-Rhamnulose 1-phosphate  (cytosol)
   Genes: bin17.fa_assembly.RAST.CDS.2360_mRNA and bin17.fa_assembly.RAST.CDS.2360

6. L-Rhamnose ketol-isomerase, EC 5.3.1.14
   beta-L-Rhamnose ⇌ L-Rhamnulose  (cytosol)
   Genes: bin17.fa_assembly.RAST.CDS.2036

7. L-Rhamnose ketol-isomerase, EC 5.3.1.14
   alpha-L-Rhamnose ⇌ L-Rhamnulose  (cytosol)
   Genes: bin17.fa_assembly.RAST.CDS.2036

8. D-Mannose 6-phosphate 1,6-phosphomutase, EC 5.4.2.8
   D-mannose-6-phosphate ⇌ D-Mannose1-phosphate  (cytosol)
   Genes: bin17.fa_assembly.RAST.CDS.2296_mRNA and bin17.fa_assembly.RAST.CDS.1259_mRNA and bin17.fa_assembly.RAST.CDS.2296 and bin17.fa_assembly.RAST.CDS.1259